# Cardiolipin Biosynthesis CL(18:1(9Z)/18:4(6Z,9Z,12Z,15Z)/20:4(5Z,8Z,11Z,14Z)/18:0) (SMP0215074, PW216767)

Organism: Homo sapiens
Category: Metabolite Pathway / Metabolic

## Description
Cardiolipin (CL) is an important component of the inner mitochondrial membrane where it constitutes about 20% of the total lipid composition. It is essential for the optimal function of numerous enzymes that are involved in mitochondrial energy metabolism (Wikipedia). Cardiolipin biosynthesis occurs mainly in the mitochondria, but there also exists an alternative synthesis route for CDP-diacylglycerol that takes place in the endoplasmic reticulum. This second route may supplement this pathway. All membrane-localized enzymes are coloured dark green in the image. First, dihydroxyacetone phosphate (or glycerone phosphate) from glycolysis is used by the cytosolic enzyme glycerol-3-phosphate dehydrogenase [NAD(+)] to synthesize sn-glycerol 3-phosphate. Second, the mitochondrial outer membrane enzyme glycerol-3-phosphate acyltransferase esterifies an acyl-group to the sn-1 position of sn-glycerol 3-phosphate to form 1-acyl-sn-glycerol 3-phosphate (lysophosphatidic acid or LPA). Third, the enzyme 1-acyl-sn-glycerol-3-phosphate acyltransferase converts LPA into phosphatidic acid (PA or 1,2-diacyl-sn-glycerol 3-phosphate) by esterifying an acyl-group to the sn-2 position of the glycerol backbone. PA is then transferred to the inner mitochondrial membrane to continue cardiolipin synthesis. Fourth, magnesium-dependent phosphatidate cytidylyltransferase catalyzes the conversion of PA into CDP-diacylglycerol. Fifth, CDP-diacylglycerol--glycerol-3-phosphate 3-phosphatidyltransferase synthesizes phosphatidylglycerophosphate (PGP). Sixth, phosphatidylglycerophosphatase and protein-tyrosine phosphatase dephosphorylates PGP to form phosphatidylglycerol (PG). Last, cardiolipin synthase catalyzes the synthesis of cardiolipin by transferring a phosphatidyl group from a second CDP-diacylglycerol to PG. It requires a divalent metal cation cofactor.

## Reactions among these elements
1. Dihydroxyacetone phosphate + NADH => Glycerol 3-phosphate + NAD; catalysed by Glycerol-3-phosphate dehydrogenase [NAD(+)], cytoplasmic (GPD1)
2. Oleoyl-CoA + Glycerol 3-phosphate => Coenzyme A + LysoPA(18:1(9Z)/0:0); catalysed by Glycerol-3-phosphate acyltransferase (GPAM), glycerol-3-phosphate acyltransferase
3. LysoPA(18:1(9Z)/0:0) + Stearidonoyl-CoA => Coenzyme A + PA(18:1(9Z)/18:4(6Z,9Z,12Z,15Z)); catalysed by 1-Acyl-sn-glycerol-3-phosphate acyltransferase epsilon

## Proteins
Glycerol-3-phosphate dehydrogenase [NAD(+)], cytoplasmic (GPD1, P21695); 1-Acyl-sn-glycerol-3-phosphate acyltransferase epsilon (AGPAT5, Q9NUQ2); Phosphatidate cytidylyltransferase 2 (CDS2, O95674); CDP-diacylglycerol--glycerol-3-phosphate 3-phosphatidyltransferase, mitochondrial (PGS1, Q32NB8); Phosphatidylglycerophosphatase and protein-tyrosine phosphatase 1 (PTPMT1, Q8WUK0); Cardiolipin synthase (CRLS1, Q9UJA2); Glycerol-3-phosphate acyltransferase

## Genes in the diagram
GPAM

## Metabolites
CDP-DG(20:4(5Z,8Z,11Z,14Z)/18:0); Coenzyme A; Cytidine monophosphate; Cytidine triphosphate; Dihydroxyacetone phosphate; Glycerol 3-phosphate; Hydrogen Ion; LysoPA(18:1(9Z)/0:0); NAD; NADH; Oleoyl-CoA; PA(18:1(9Z)/18:4(6Z,9Z,12Z,15Z)); PG(16:0/16:0); Phosphate; Pyrophosphate; Stearidonoyl-CoA; Water

## References
PMID 16678169, PMID 21173190, PMID 22409430, PMID 18238778, PMID 16460752, PMID 24549054, PMID 7772607, PMID 14702039, PMID 17974005